EMBL GEMs Prevotella nigrescens ATCC 33563: Vitamins and Cofactor Biosynthesis
Organism: Prevotella nigrescens ATCC 33563
4 reactions and 2 genes.
The model file names no subsystems; reactions are grouped by the subsystem or pathway that their identifiers have in BiGG, VMH, KEGG or MetaCyc, so a group may be only a fragment of its pathway.

1. Hydroxymethylpyrimidine kinase (CTP)
   4-Amino-5-hydroxymethyl-2-methylpyrimidine + CTP -> 4-Amino-2-methyl-5-phosphomethylpyrimidine + CDP + H+  (cytosol)
   Genes: WP_040557061.1

2. Hydroxymethylpyrimidine kinase (UTP)
   4-Amino-5-hydroxymethyl-2-methylpyrimidine + UTP -> 4-Amino-2-methyl-5-phosphomethylpyrimidine + H+ + UDP  (cytosol)
   Genes: WP_040557061.1

3. Hydroxymethylpyrimidine kinase (GTP)
   4-Amino-5-hydroxymethyl-2-methylpyrimidine + GTP -> 4-Amino-2-methyl-5-phosphomethylpyrimidine + GDP + H+  (cytosol)
   Genes: WP_040557061.1

4. Phosphopantothenate-cysteine ligase, EC 6.3.2.5
   D-4'-Phosphopantothenate + CTP + L-Cysteine -> N-((R)-4-Phosphopantothenoyl)-L-cysteine + CDP + H+ + Phosphate  (cytosol)
   Genes: WP_004365866.1